Pantothenate and CoA biosynthesis in an organism or community that the file does not name
Subsystem of bin7.fa_assembly.RAST.mdl (vicru93/Community-scale-metabolic-modelling-in-AD), a genome-scale metabolic model of an organism or community that the file does not name. It holds 8 reactions and 17 genes.
The model file names no subsystems; reactions are grouped by the subsystem or pathway that their identifiers have in BiGG, VMH, KEGG or MetaCyc, so a group may be only a fragment of its pathway.

reaction | equation | compartment | EC | gene rule | PMID
(R)-4'-Phosphopantothenate:L-cysteine ligase | CTP + L-Cysteine + 4-phosphopantothenate -> PPi + CMP + 2 H+ + (R)-4'-Phosphopantothenoyl-L-cysteine | cytosol | 6.3.2.5 | bin7.fa_assembly.RAST.CDS.342 | -
N-[(R)-4'-Phosphopantothenoyl]-L-cysteine carboxy-lyase | H+ + (R)-4'-Phosphopantothenoyl-L-cysteine -> CO2 + Phosphopantetheine | cytosol | 4.1.1.36 | bin7.fa_assembly.RAST.CDS.342 | -
ATP:pantetheine-4'-phosphate adenylyltransferase | ATP + Phosphopantetheine -> PPi + Dephospho-CoA | cytosol | 2.7.7.3 | bin7.fa_assembly.RAST.CDS.2294 and bin7.fa_assembly.RAST.CDS.114 and bin7.fa_assembly.RAST.CDS.2294_mRNA and bin7.fa_assembly.RAST.CDS.114_mRNA | -
ATP:dephospho-CoA 3'-phosphotransferase | ATP + Dephospho-CoA -> ADP + CoA + H+ | cytosol | 2.7.1.24 | bin7.fa_assembly.RAST.CDS.1555_mRNA and bin7.fa_assembly.RAST.CDS.1555 | -
(R)-4'-Phosphopantothenate:L-cysteine ligase | ATP + L-Cysteine + 4-phosphopantothenate -> PPi + AMP + 2 H+ + (R)-4'-Phosphopantothenoyl-L-cysteine | cytosol | 6.3.2.5, 6.3.2.51 | bin7.fa_assembly.RAST.CDS.342 | -
CoA:apo-[acyl-carrier-protein] pantetheinephosphotransferase | CoA + apo-ACP <-> Adenosine 3-5-bisphosphate + ACP | cytosol | 2.7.8.-, 2.7.8.7 | bin7.fa_assembly.RAST.CDS.142_mRNA and bin7.fa_assembly.RAST.CDS.142 | -
2,3-Dihydroxy-3-methylbutanoate:NADP+ oxidoreductase (isomerizing) | NADPH + H+ + ALCTT <-> NADP + 2,3-Dihydroxy-isovalerate | cytosol | 1.1.1.86 | bin7.fa_assembly.RAST.CDS.238 and bin7.fa_assembly.RAST.CDS.523 | -
2,3-Dihydroxy-3-methylbutanoate hydro-lyase | 2,3-Dihydroxy-isovalerate -> H2O + 3-Methyl-2-oxobutanoate | cytosol | 4.2.1.9 | bin7.fa_assembly.RAST.CDS.2044 and bin7.fa_assembly.RAST.CDS.2048 and bin7.fa_assembly.RAST.CDS.2048_mRNA and bin7.fa_assembly.RAST.CDS.626_mRNA and bin7.fa_assembly.RAST.CDS.626 and bin7.fa_assembly.RAST.CDS.2044_mRNA | -

Genes: bin7.fa_assembly.RAST.CDS.342, bin7.fa_assembly.RAST.CDS.2044, bin7.fa_assembly.RAST.CDS.2048, bin7.fa_assembly.RAST.CDS.2048_mRNA, bin7.fa_assembly.RAST.CDS.626_mRNA, bin7.fa_assembly.RAST.CDS.626, bin7.fa_assembly.RAST.CDS.2044_mRNA, bin7.fa_assembly.RAST.CDS.1555_mRNA, bin7.fa_assembly.RAST.CDS.1555, bin7.fa_assembly.RAST.CDS.2294, bin7.fa_assembly.RAST.CDS.114, bin7.fa_assembly.RAST.CDS.2294_mRNA, bin7.fa_assembly.RAST.CDS.114_mRNA, bin7.fa_assembly.RAST.CDS.142_mRNA, bin7.fa_assembly.RAST.CDS.142, bin7.fa_assembly.RAST.CDS.238, bin7.fa_assembly.RAST.CDS.523